One subsystem of EMBL GEMs Fusicatenibacter saccharivorans 2789STDY5608849, a genome-scale metabolic model of Fusicatenibacter saccharivorans 2789STDY5608849: 6 reactions and 4 genes.
The model file names no subsystems; reactions are grouped by the subsystem or pathway that their identifiers have in BiGG, VMH, KEGG or MetaCyc, so a group may be only a fragment of its pathway.

1. Acetyl-CoA carboxylase, EC 6.4.1.2
   Acetyl-CoA + ATP + Bicarbonate → ADP + H+ + Malonyl-CoA + Phosphate  (cytosol)

2. Malonyl-CoA-ACP transacylase, EC 2.3.1.86
   Acyl carrier protein + Malonyl-CoA ⇌ CoA + Malonyl-[acyl-carrier protein]  (cytosol)
   Genes: acpP and WP_055227405.1

3. Beta-ketoacyl-ACP synthase, EC 2.3.1.86
   Acetyl-ACP + H+ + Malonyl-[acyl-carrier protein] → Acyl carrier protein + Acetoacetyl-ACP + CO2  (cytosol)
   Genes: fabF or WP_055227407.1

4. Acetyl-CoA ACP transacylase, EC 2.3.1.86
   Acyl carrier protein + Acetyl-CoA ⇌ Acetyl-ACP + CoA  (cytosol)
   Genes: WP_055227407.1 or (acpP and WP_055227407.1)

5. Beta-ketoacyl-ACP synthase (2), EC 2.3.1.180
   Acetyl-CoA + H+ + Malonyl-[acyl-carrier protein] → Acetoacetyl-ACP + CO2 + CoA  (cytosol)
   Genes: WP_055227407.1

6. Malonyl-ACP decarboxylase, EC 4.1.1.87
   H+ + Malonyl-[acyl-carrier protein] → Acetyl-ACP + CO2  (cytosol)
   Genes: WP_055227407.1

Genes: WP_055227407.1, acpP, fabF, WP_055227405.1

Subsystem: Membrane Lipid Metabolism